One subsystem of Lactobacillus jensenii 1153 (Tjmoutinho/Lactobacillus), a genome-scale metabolic model of Lactobacillus jensenii 1153: 13 reactions and 2 genes.
The model file names no subsystems; reactions are grouped by the subsystem or pathway that their identifiers have in BiGG, VMH, KEGG or MetaCyc, so a group may be only a fragment of its pathway.

- NAD + (S)-3-Hydroxyhexadecanoyl-CoA <-> NADH + H+ + 3-Oxopalmitoyl-CoA in the cytosol. (S)-3-Hydroxyhexadecanoyl-CoA:NAD+ oxidoreductase (EC 1.1.1.211, 1.1.1.35), encoded by 440497_._10_._peg_._245 or 440497_._10_._peg_._245.
- Acetyl-CoA + Myristoyl-CoA <-> CoA + 3-Oxopalmitoyl-CoA in the cytosol. myristoyl-CoA:acetylCoA C-myristoyltransferase (EC 2.3.1.155, 2.3.1.16), encoded by 440497_._10_._peg_._1142.
- Acetyl-CoA + Hexanoyl-CoA <-> CoA + 3-Oxooctanoyl-CoA in the cytosol. Hexanoyl-CoA:acetyl-CoA C-acyltransferase (EC 2.3.1.16), encoded by 440497_._10_._peg_._1142.
- NAD + (S)-Hydroxyoctanoyl-CoA <-> NADH + H+ + 3-Oxooctanoyl-CoA in the cytosol. (S)-Hydroxyoctanoyl-CoA:NAD+ oxidoreductase (EC 1.1.1.211, 1.1.1.35), encoded by 440497_._10_._peg_._245 or 440497_._10_._peg_._245.
- NAD + (S)-3-Hydroxytetradecanoyl-CoA <-> NADH + H+ + 3-Oxotetradecanoyl-CoA in the cytosol. (S)-3-Hydroxytetradecanoyl-CoA:NAD+ oxidoreductase (EC 1.1.1.211, 1.1.1.35), encoded by 440497_._10_._peg_._245 or 440497_._10_._peg_._245.
- Acetyl-CoA + Lauroyl-CoA <-> CoA + 3-Oxotetradecanoyl-CoA in the cytosol. Lauroyl-CoA:acetyl-CoA C-acyltransferase (EC 2.3.1.16), encoded by 440497_._10_._peg_._1142.
- NAD + (S)-Hydroxydecanoyl-CoA <-> NADH + H+ + 3-Oxodecanoyl-CoA in the cytosol. (S)-Hydroxydecanoyl-CoA:NAD+ oxidoreductase (EC 1.1.1.211, 1.1.1.35), encoded by 440497_._10_._peg_._245 or 440497_._10_._peg_._245.
- Acetyl-CoA + Octanoyl-CoA <-> CoA + 3-Oxodecanoyl-CoA in the cytosol. Octanoyl-CoA:acetyl-CoA C-acyltransferase (EC 2.3.1.16), encoded by 440497_._10_._peg_._1142.
- Acetyl-CoA + Decanoyl-CoA <-> CoA + 3-Oxododecanoyl-CoA in the cytosol. Decanoyl-CoA:acetyl-CoA C-acyltransferase (EC 2.3.1.16), encoded by 440497_._10_._peg_._1142.
- NAD + (S)-3-Hydroxydodecanoyl-CoA <-> NADH + H+ + 3-Oxododecanoyl-CoA in the cytosol. (S)-3-Hydroxydodecanoyl-CoA:NAD+ oxidoreductase (EC 1.1.1.211, 1.1.1.35), encoded by 440497_._10_._peg_._245 or 440497_._10_._peg_._245.
- NAD + (S)-3-Hydroxyacyl-CoA <-> NADH + H+ + 3-Oxoacyl-CoA in the cytosol. (3S)-3-Hydroxyacyl-CoA:NAD+ oxidoreductase (EC 1.1.1.-, 1.1.1.211, 1.1.1.35), encoded by 440497_._10_._peg_._245.
- NAD + (S)-Hydroxyhexanoyl-CoA <-> NADH + H+ + 3-Oxohexanoyl-CoA in the cytosol. (S)-Hydroxyhexanoyl-CoA:NAD+ oxidoreductase (EC 1.1.1.211, 1.1.1.35), encoded by 440497_._10_._peg_._245 or 440497_._10_._peg_._245.
- Acetyl-CoA + Butyryl-CoA <-> CoA + 3-Oxohexanoyl-CoA in the cytosol. butanoyl-CoA:acetyl-CoA C-butanoyltransferase (EC 2.3.1.16, 2.3.1.9), encoded by 440497_._10_._peg_._1142 or 440497_._10_._peg_._1142.

Genes: 440497_._10_._peg_._245, 440497_._10_._peg_._1142

Subsystem: Fatty acid elongation